One subsystem of Edwardsiella_ictaluri_Metacyc (JunGeng/Microbiota-D3), a genome-scale metabolic model of Edwardsiella ictaluri: 3 reactions and 4 genes.

- (7,8-dihydropterin-6-yl)methyl diphosphate + 4-aminobenzoate => 7,8-dihydropteroate + diphosphate in the system. (2-amino-4-hydroxy-7,8-dihydropteridin-6-yl)methyl-diphosphate:4-aminobenzoate 2-amino-4-hydroxydihydropteridine-6-methenyltransferase;dihydropteroate synthase (EC 2.5.1.15), encoded by folP [WP_015869900.1].
- 7,8-dihydropteroate + ATP + L-glutamate => ADP + 7,8-dihydrofolate monoglutamate + H+ + phosphate in the system. dihydrofolate synthetase;folylpolyglutamate synthase (EC 6.3.2.12), encoded by folC [WP_015871988.1].
- DIHYDROFOLATE-GLU-N + NADPH + H+ => NADP+ + H4PteGlun in the system. dihydrofolate reductase (EC 1.5.1.3), encoded by folA [WP_015870108.1] or WP_015871270.1.

Subsystem: tetrahydrofolate biosynthesis